# Cardiolipin Biosynthesis CL(22:5(4Z,7Z,10Z,13Z,16Z)/18:1(9Z)/16:1(9Z)/18:0) (SMP0700569)

Organism: Rattus norvegicus
Category: Metabolite Pathway / Metabolic
Propagated by homology from SMP0241263

## Summary
Cardiolipin (CL) is an important component of the inner mitochondrial membrane where it constitutes about 20% of the total lipid composition. It is essential for the optimal function of numerous enzymes that are involved in mitochondrial energy metabolism (Wikipedia). Cardiolipin biosynthesis occurs mainly in the mitochondria, but there also exists an alternative synthesis route for CDP-diacylglycerol that takes place in the endoplasmic reticulum. This second route may supplement this pathway. All membrane-localized enzymes are coloured dark green in the image. First, dihydroxyacetone phosphate (or glycerone phosphate) from glycolysis is used by the cytosolic enzyme glycerol-3-phosphate dehydrogenase [NAD(+)] to synthesize sn-glycerol 3-phosphate. Second, the mitochondrial outer membrane enzyme glycerol-3-phosphate acyltransferase esterifies an acyl-group to the sn-1 position of sn-glycerol 3-phosphate to form 1-acyl-sn-glycerol 3-phosphate (lysophosphatidic acid or LPA). Third, the enzyme 1-acyl-sn-glycerol-3-phosphate acyltransferase converts LPA into phosphatidic acid (PA or 1,2-diacyl-sn-glycerol 3-phosphate) by esterifying an acyl-group to the sn-2 position of the glycerol backbone. PA is then transferred to the inner mitochondrial membrane to continue cardiolipin synthesis. Fourth, magnesium-dependent phosphatidate cytidylyltransferase catalyzes the conversion of PA into CDP-diacylglycerol. Fifth, CDP-diacylglycerol--glycerol-3-phosphate 3-phosphatidyltransferase synthesizes phosphatidylglycerophosphate (PGP). Sixth, phosphatidylglycerophosphatase and protein-tyrosine phosphatase dephosphorylates PGP to form phosphatidylglycerol (PG). Last, cardiolipin synthase catalyzes the synthesis of cardiolipin by transferring a phosphatidyl group from a second CDP-diacylglycerol to PG. It requires a divalent metal cation cofactor.

## References
PMID 15057822, PMID 22673903, PMID 15489334, PMID 15632090